AGORA2 Comamonas testosteroni KF 1: Pyrimidine catabolism
Organism: Comamonas testosteroni KF 1
13 reactions and 11 genes.

1. Cytosine Deaminase, EC 3.5.4.1
   cytosine + Water + proton -> Ammonium + uracil  (cytosol)
   Genes: CTESDRAFT_RS18795 or CTESDRAFT_RS26925

2. Dihydropyrimidinase (5, 6-Dihydrouracil), EC 3.5.2.2
   5,6-dihydrouracil + Water -> N-carbamoyl-beta-alaninate + proton  (cytosol)
   Genes: CTESDRAFT_RS08350

3. B-Ureidopropionase, EC 3.5.1.6
   N-carbamoyl-beta-alaninate + Water + 2 proton -> beta-alanine + Carbon dioxide + Ammonium  (cytosol)
   Genes: CTESDRAFT_RS13795

4. Dihydropyrimidinase (Dihydrothymine), EC 3.5.2.2
   5,6-dihydrothymine + Water -> 3-Ureidoisobutyrate + proton  (cytosol)
   Genes: CTESDRAFT_RS08350

5. Beta-Ureidopropionase (D-3-Amino-Isobutanoate Forming)
   3-Ureidoisobutyrate + Water + 2 proton -> D-3-Amino-isobutanoate + Carbon dioxide + Ammonium  (cytosol)
   Genes: CTESDRAFT_RS13795

6. DUTP Diphosphatase, EC 3.6.1.-, 3.6.1.23, 3.6.1.9
   dUTP + Water -> dUMP + proton + Diphosphate  (cytosol)
   Genes: CTESDRAFT_RS19315

7. 5-Nucleotidase (dUMP), EC 3.1.3.5, 3.1.3.89
   dUMP + Water -> Deoxyuridine + hydrogenphosphate  (cytosol)
   Genes: (CTESDRAFT_RS22250 or CTESDRAFT_RS07020) or CTESDRAFT_RS06760

8. 5-Methylcytosine aminohydrolase, EC 3.5.4.1
   5-Methylcytosine + Water + proton -> Ammonium + Thymine  (cytosol)
   Genes: CTESDRAFT_RS18795 or CTESDRAFT_RS26925

9. Thymidine Phosphorylase, EC 2.4.2.2, 2.4.2.4
   hydrogenphosphate + Thymidine <-> 2-Deoxy-D-ribose 1-phosphate + Thymine  (cytosol)
   Genes: CTESDRAFT_RS17495 or CTESDRAFT_RS00165 or CTESDRAFT_RS25820

10. 5-Nucleotidase (UMP), EC 3.1.3.5
   Water + UMP -> hydrogenphosphate + Uridine  (cytosol)
   Genes: CTESDRAFT_RS22250 or CTESDRAFT_RS07020

11. 5-Nucleotidase (dCMP), EC 3.1.3.5, 3.1.3.89
   dCMP + Water -> Deoxycytidine + hydrogenphosphate  (cytosol)
   Genes: CTESDRAFT_RS22250 or CTESDRAFT_RS07020

12. 5-Nucleotidase (CMP), EC 3.1.3.5, 3.1.3.91
   CMP + Water -> Cytidine + hydrogenphosphate  (cytosol)
   Genes: CTESDRAFT_RS22250 or CTESDRAFT_RS07020

13. 5-Nucleotidase (dTMP), EC 3.1.3.35, 3.1.3.5, 3.1.3.89
   dTMP + Water -> hydrogenphosphate + Thymidine  (cytosol)
   Genes: CTESDRAFT_RS22250 or CTESDRAFT_RS07020

Genes: CTESDRAFT_RS13795, CTESDRAFT_RS18795, CTESDRAFT_RS26925, CTESDRAFT_RS08350, CTESDRAFT_RS19315, CTESDRAFT_RS22250, CTESDRAFT_RS07020, CTESDRAFT_RS06760, CTESDRAFT_RS17495, CTESDRAFT_RS00165, CTESDRAFT_RS25820